Reactions with no subsystem in an organism or community that the file does not name (part 2 of 2)
Subsystem of model_Cauris2020 (icakin/Candidas), a genome-scale metabolic model of an organism or community that the file does not name. It holds 234 reactions and 254 genes.

- C00014_Ammonia + C01573_Peptide diphthine + C00002_ATP + C00080_H+ ⇌ C02872_Peptide diphthamide + C00020_AMP + C00013_Diphosphate in the cytoplasmic. ATP + Peptide diphthine + Ammonia + H+ <=> AMP + Diphosphate + Peptide diphthamide (EC 6.3.1.14), encoded by CJI97_000205. KEGG R03613.
- C00120_Biotin + C00002_ATP + C04763_Apo-[propionyl-CoA:carbon-dioxide ligase (ADP-forming)] ⇌ C04727_[Propionyl-CoA:carbon-dioxide ligase (ADP-forming)] + C00020_AMP + C00013_Diphosphate in the cytoplasmic. ATP + Biotin + Apo-[propionyl-CoA:carbon-dioxide ligase (ADP-forming)] <=> AMP + Diphosphate + [Propionyl-CoA:carbon-dioxide ligase (ADP-forming)] (EC 6.3.4.10), encoded by CJI97_004183. KEGG R04582.
- C00120_Biotin + C00002_ATP + C04827_Apo-[3-methylcrotonoyl-CoA:carbon-dioxide ligase (ADP-forming)] ⇌ C04801_[3-Methylcrotonoyl-CoA:carbon-dioxide ligase (ADP-forming)] + C00020_AMP + C00013_Diphosphate in the cytoplasmic. ATP + Biotin + Apo-[3-methylcrotonoyl-CoA:carbon-dioxide ligase (ADP-forming)] <=> AMP + Diphosphate + [3-Methylcrotonoyl-CoA:carbon-dioxide ligase (ADP-forming)] (EC 6.3.4.11), encoded by CJI97_004183. KEGG R04604.
- C19967_8-Oxo-dGTP + C00001 ⇌ C19968_8-Oxo-dGMP + C00013_Diphosphate in the cytoplasmic. 8-Oxo-dGTP + H2O <=> 8-Oxo-dGMP + Diphosphate (EC 3.6.1.55), encoded by CJI97_003760. KEGG R09832.
- C00219_Arachidonate + C00002_ATP + C00010_CoA ⇌ C00020_AMP + C02249_Arachidonyl-CoA + C00013_Diphosphate in the cytoplasmic. ATP + Arachidonate + CoA <=> AMP + Diphosphate + Arachidonyl-CoA (EC 6.2.1.15), encoded by CJI97_002522. KEGG R01598.
- C00120_Biotin + C04736_Apo-[methylmalonyl-CoA:pyruvate carboxytransferase] + C00002_ATP ⇌ C04682_[Methylmalonyl-CoA:pyruvate carboxytransferase] + C00020_AMP + C00013_Diphosphate in the cytoplasmic. ATP + Biotin + Apo-[methylmalonyl-CoA:pyruvate carboxytransferase] <=> AMP + Diphosphate + [Methylmalonyl-CoA:pyruvate carboxytransferase] (EC 6.3.4.9), encoded by CJI97_004183. KEGG R04563.
- C00002_ATP + C00188_L-Threonine + C00080_H+ + C00288_HCO3- ⇌ C20641_L-Threonylcarbamoyladenylate + C00013_Diphosphate + C00001 in the cytoplasmic. L-Threonine + ATP + HCO3- + H+ <=> L-Threonylcarbamoyladenylate + Diphosphate + H2O (EC 2.7.7.87), encoded by CJI97_000856. KEGG R10463.
- C05713_Cyanoglycoside + C00001 ⇌ C05712_Cyanohydrin + C00031_D-Glucose in the cytoplasmic. Cyanoglycoside + H2O <=> Cyanohydrin + D-Glucose (EC 3.2.1.21), encoded by CJI97_002170 or CJI97_003871 or CJI97_001783 or CJI97_002650 or CJI97_003192 or CJI97_001647 or CJI97_001645. KEGG R04949.
- C00131_dATP + C00031_D-Glucose ⇌ C00092_D-Glucose 6-phosphate + C00206_dADP in the cytoplasmic. dATP + D-Glucose <=> dADP + D-Glucose 6-phosphate (EC 2.7.1.1), encoded by CJI97_005308 or CJI97_003909 or CJI97_002111. KEGG R01139.
- C00031_D-Glucose + C00081_ITP ⇌ C00104_IDP + C00092_D-Glucose 6-phosphate in the cytoplasmic. ITP + D-Glucose <=> IDP + D-Glucose 6-phosphate (EC 2.7.1.1), encoded by CJI97_005308 or CJI97_002111 or CJI97_003909. KEGG R00725.
- C00081_ITP + C00159_D-Mannose ⇌ C00104_IDP + C00275_D-Mannose 6-phosphate in the cytoplasmic. ITP + D-Mannose <=> IDP + D-Mannose 6-phosphate (EC 2.7.1.1), encoded by CJI97_002111 or CJI97_003909 or CJI97_005308. KEGG R01327.
- C00329_D-Glucosamine + C00081_ITP ⇌ C00104_IDP + C00352_D-Glucosamine 6-phosphate in the cytoplasmic. ITP + D-Glucosamine <=> IDP + D-Glucosamine 6-phosphate (EC 2.7.1.1), encoded by CJI97_002111 or CJI97_005308 or CJI97_003909. KEGG R01964.
- C00794_D-Sorbitol + C00081_ITP ⇌ C00104_IDP + C01096_Sorbitol 6-phosphate in the cytoplasmic. ITP + D-Sorbitol <=> IDP + Sorbitol 6-phosphate (EC 2.7.1.1), encoded by CJI97_003909 or CJI97_002111 or CJI97_005308. KEGG R02867.
- C00738_D-Hexose + C00131_dATP ⇌ C00206_dADP + C02965_D-Hexose 6-phosphate in the cytoplasmic. dATP + D-Hexose <=> dADP + D-Hexose 6-phosphate (EC 2.7.1.1), encoded by CJI97_002111 or CJI97_003909 or CJI97_005308. KEGG R02850.
- C00111_Glycerone phosphate + C00001 → C00184_Glycerone + C00009_Orthophosphate in the cytoplasmic. Glycerone phosphate + H2O => Glycerone + Orthophosphate (EC 3.1.3.1, 3.1.3.2), encoded by CJI97_003614 or CJI97_004676 or CJI97_003691 or CJI97_001115. KEGG R01010.
- C11554_1-Phosphatidyl-1D-myo-inositol 3,4-bisphosphate + C00001 ⇌ C00009_Orthophosphate + C01277_1-Phosphatidyl-1D-myo-inositol 4-phosphate in the cytoplasmic. 1-Phosphatidyl-1D-myo-inositol 3,4-bisphosphate + H2O <=> 1-Phosphatidyl-1D-myo-inositol 4-phosphate + Orthophosphate (EC 3.1.3.64), encoded by CJI97_004731. KEGG R06875.
- C01153_Orthophosphoric monoester + C00001 ⇌ C00069_Alcohol + C00009_Orthophosphate in the cytoplasmic. Orthophosphoric monoester + H2O <=> Alcohol + Orthophosphate (EC 3.1.3.1, 3.1.3.2), encoded by CJI97_003614 or CJI97_003691 or CJI97_001115 or CJI97_004676. KEGG R00626.
- C06369_2-Deoxy-D-glucose 6-phosphate + C00001 ⇌ C00009_Orthophosphate + C00586_2-Deoxy-D-glucose in the cytoplasmic. 2-Deoxy-D-glucose 6-phosphate + H2O <=> 2-Deoxy-D-glucose + Orthophosphate (EC 3.1.3.68), encoded by CJI97_004441. KEGG R02587.
- C00024_Acetyl-CoA + C00069_Alcohol ⇌ C01883_Acetic ester + C00010_CoA in the cytoplasmic. Acetyl-CoA + Alcohol <=> CoA + Acetic ester (EC 3.5.1.9), encoded by CJI97_003126. KEGG R00627.
- C00040_Acyl-CoA + C00641_1,2-Diacyl-sn-glycerol ⇌ C00010_CoA + C00422_Triacylglycerol in the cytoplasmic. 2,3-Dehydroacyl-CoA + 1,2-Diacyl-sn-glycerol <=> CoA + Triacylglycerol (EC 2.3.1.20), encoded by CJI97_002344. KEGG R02694.
- C02593_Tetradecanoyl-CoA + C02038_N-Terminal-glycyl-[protein] ⇌ C00010_CoA + C03881_N-Terminal-N-tetradecanoylglycyl-[protein] in the cytoplasmic. Tetradecanoyl-CoA + N-Terminal-glycyl-[protein] <=> CoA + N-Terminal-N-tetradecanoylglycyl-[protein] (EC 2.3.1.97), encoded by CJI97_003371. KEGG R03992.
- C00024_Acetyl-CoA + C02415_Histone-L-lysine ⇌ C00010_CoA + C01997_Histone N6-acetyl-L-lysine in the cytoplasmic. Acetyl-CoA + Histone-L-lysine <=> CoA + Histone N6-acetyl-L-lysine (EC 2.3.1.48), encoded by CJI97_001824 or CJI97_003579 or CJI97_005217 or CJI97_002124 or CJI97_000870 or CJI97_003723 or CJI97_001586 or CJI97_002002 or CJI97_001610 or CJI97_003887. KEGG R03552.
- C00040_Acyl-CoA + C00681_1-Acyl-sn-glycerol 3-phosphate ⇌ C00010_CoA + C00416_Phosphatidate in the cytoplasmic. 2,3-Dehydroacyl-CoA + 1-Acyl-sn-glycerol 3-phosphate <=> CoA + Phosphatidate (EC 2.3.1.51), encoded by CJI97_004063 or CJI97_001464. KEGG R02760.
- C00024_Acetyl-CoA + C00469_Ethanol ⇌ C00849_Ethyl acetate + C00010_CoA in the cytoplasmic. Acetyl-CoA + Ethanol <=> CoA + Ethyl acetate (EC 2.3.1.268), encoded by CJI97_003146 or CJI97_002599. KEGG R11957.
- C01277_1-Phosphatidyl-1D-myo-inositol 4-phosphate + C00001 ⇌ C01220_1D-myo-Inositol 1,4-bisphosphate + C00641_1,2-Diacyl-sn-glycerol in the cytoplasmic. 1-Phosphatidyl-1D-myo-inositol 4-phosphate + H2O <=> 1D-myo-Inositol 1,4-bisphosphate + 1,2-Diacyl-sn-glycerol (EC 3.1.4.11), encoded by CJI97_003947 or CJI97_003945. KEGG R10952.
- C00054_Adenosine 3',5'-bisphosphate + C00001 → C00020_AMP + C00009_Orthophosphate in the cytoplasmic. Adenosine 3',5'-bisphosphate + H2O => AMP + Orthophosphate (EC 3.1.3.97, 3.1.3.7), encoded by CJI97_002459. KEGG R00188.
- C20190_P1,P6-Bis(5'-adenosyl)hexaphosphate + C00001 ⇌ C20198_Adenosine 5'-pentaphosphate + C00020_AMP in the cytoplasmic. P1,P6-Bis(5'-adenosyl)hexaphosphate + H2O <=> Adenosine 5'-pentaphosphate + AMP (EC 3.6.1.61), no gene assigned. KEGG R09881.
- 3 C00007_Oxygen + C04530_4,4-Dimethyl-5alpha-cholest-7-en-3beta-ol + 6 C00080_H+ + 6 C00999_Ferrocytochrome b5 ⇌ C04840_3beta-Hydroxy-4beta-methyl-5alpha-cholest-7-ene-4alpha-carboxylate + 6 C00996_Ferricytochrome b5 + 4 C00001 in the cytoplasmic. 4,4-Dimethyl-5alpha-cholest-7-en-3beta-ol + 6 Ferrocytochrome b5 + 3 Oxygen + 6 H+ <=> 3beta-Hydroxy-4beta-methyl-5alpha-cholest-7-ene-4alpha-carboxylate + 6 Ferricytochrome b5 + 4 H2O (EC 1.14.18.9), encoded by CJI97_000367. KEGG R10057.
- C01094_D-Fructose 1-phosphate + C00001 → C00009_Orthophosphate + C00095_D-Fructose in the cytoplasmic. D-Fructose 1-phosphate + H2O => D-Fructose + Orthophosphate (EC 3.1.3.68), encoded by CJI97_004441. KEGG R08548.
- C00007_Oxygen + 2 C00080_H+ + C11509_3beta-Hydroxy-4beta-methyl-5alpha-cholest-7-ene-4alpha-carbaldehyde + 2 C00999_Ferrocytochrome b5 ⇌ C04840_3beta-Hydroxy-4beta-methyl-5alpha-cholest-7-ene-4alpha-carboxylate + 2 C00996_Ferricytochrome b5 + C00001 in the cytoplasmic. 3beta-Hydroxy-4beta-methyl-5alpha-cholest-7-ene-4alpha-carbaldehyde + 2 Ferrocytochrome b5 + Oxygen + 2 H+ <=> 3beta-Hydroxy-4beta-methyl-5alpha-cholest-7-ene-4alpha-carboxylate + 2 Ferricytochrome b5 + H2O (EC 1.14.18.9), encoded by CJI97_000367. KEGG R05734.
- C01371_Alkane + C00027_Hydrogen peroxide + C01327_Hydrochloric acid ⇌ C01334_RCl + 2 C00001 in the cytoplasmic. Hydrogen peroxide + Alkane + Hydrochloric acid <=> RCl + 2 H2O (EC 1.11.1.10), encoded by CJI97_000389. KEGG R00052.
- C03024_[Reduced NADPH---hemoprotein reductase] + C21921_14alpha-Formylsteroid + C00007_Oxygen + 2 C00080_H+ ⇌ C00058_Formate + C21919_Delta14-Steroid + C00001 + C03161_[Oxidized NADPH---hemoprotein reductase] in the cytoplasmic. 14alpha-Formylsteroid + [Reduced NADPH---hemoprotein reductase] + Oxygen <=> Delta14-Steroid + Formate + [Oxidized NADPH---hemoprotein reductase] + H2O (EC 1.14.14.154), encoded by CJI97_001156. KEGG R12121.
- C00002_ATP + 2 C00001 → C00020_AMP + 2 C00009_Orthophosphate in the cytoplasmic. ATP + 2 H2O => AMP + 2 Orthophosphate (EC 3.6.1.5), encoded by CJI97_002281. KEGG R00085.
- C02567_N1-Acetylspermine + C00007_Oxygen + C00001 ⇌ C00315_Spermidine + C00027_Hydrogen peroxide + C18170_3-Acetamidopropanal in the cytoplasmic. N1-Acetylspermine + Oxygen + H2O <=> Spermidine + 3-Acetamidopropanal + Hydrogen peroxide (EC 1.5.3.13, 1.5.3.17), encoded by CJI97_004945. KEGG R03899.
- C00007_Oxygen + 2 C01525_R'C(R)SH ⇌ C02318_R'C(R)S-S(R)CR' + C00027_Hydrogen peroxide in the cytoplasmic. Oxygen + 2 R'C(R)SH <=> R'C(R)S-S(R)CR' + Hydrogen peroxide (EC 1.8.3.2), encoded by CJI97_000344 or CJI97_005178. KEGG R00057.
- C00007_Oxygen + C02723_N-Methylputrescine + C00001 ⇌ C10974_4-Methylaminobutanal + C00014_Ammonia + C00027_Hydrogen peroxide in the cytoplasmic. N-Methylputrescine + Oxygen + H2O <=> 4-Methylaminobutanal + Hydrogen peroxide + Ammonia (EC 4.5.1.5), no gene assigned. KEGG R05334.
- C00014_Ammonia + C00118_D-Glyceraldehyde 3-phosphate + C00117_D-Ribose 5-phosphate → C00009_Orthophosphate + C00018_Pyridoxal phosphate + 4 C00001 in the cytoplasmic. D-Ribose 5-phosphate + D-Glyceraldehyde 3-phosphate + Ammonia => Pyridoxal phosphate + 4 H2O + Orthophosphate (EC 4.3.3.6), encoded by CJI97_000064 or CJI97_000063. KEGG R10088.
- C00007_Oxygen [cytoplasmic] + 4 C00999_Ferrocytochrome b5 [mitochondria] ⇌ 4 C00996_Ferricytochrome b5 [mitochondria] + 2 C00001 [cytoplasmic]. Oxygen + 4 Ferrocytochrome c2 <=> 2 H2O + 4 Ferricytochrome c2, no gene assigned. KEGG R00082.
- C03899_S-(2-Hydroxyacyl)glutathione + C00001 ⇌ C02929_2-Hydroxy carboxylate + C00051_Glutathione in the cytoplasmic. S-(2-Hydroxyacyl)glutathione + H2O <=> Glutathione + 2-Hydroxy carboxylate, no gene assigned. KEGG R04090.
- C00051_Glutathione + C16738_Sulfuric monoester ⇌ C00059_Sulfate + C02320_R-S-Glutathione in the cytoplasmic. Sulfuric monoester + Glutathione <=> Sulfate + R-S-Glutathione (EC 2.5.1.18), encoded by CJI97_002186 or CJI97_004132 or CJI97_002192 or CJI97_001503 or CJI97_003274. KEGG R08512.
- C06244_Acetamide + C00001 → C00014_Ammonia + C00033_Acetate in the cytoplasmic. Acetamide + H2O => Acetate + Ammonia (EC 3.5.1.4), encoded by CJI97_001311 or CJI97_004562 or CJI97_004570 or CJI97_005146. KEGG R00321.
- C02749_S-Alkyl-L-cysteine + C00001 ⇌ C00812_Alkyl thiol + C00014_Ammonia + C00022_Pyruvate in the cytoplasmic. S-Alkyl-L-cysteine + H2O <=> Alkyl thiol + Ammonia + Pyruvate (EC 4.4.1.13), encoded by CJI97_000176 or CJI97_001665. KEGG R02953.
- C00133_D-Alanine + C00007_Oxygen + C00001 ⇌ C00014_Ammonia + C00027_Hydrogen peroxide + C00022_Pyruvate in the cytoplasmic. D-Alanine + H2O + Oxygen <=> Pyruvate + Ammonia + Hydrogen peroxide (EC 1.4.3.3, 1.4.3.19), encoded by CJI97_004326 or CJI97_005145 or CJI97_004786 or CJI97_002280. KEGG R05861.
- C00022_Pyruvate + C00081_ITP → C00104_IDP + C00074_Phosphoenolpyruvate in the cytoplasmic. ITP + Pyruvate => IDP + Phosphoenolpyruvate (EC 2.7.1.40), encoded by CJI97_003705. KEGG R00724.
- C00007_Oxygen + C00612_N1-Acetylspermidine + C00001 ⇌ C00027_Hydrogen peroxide + C18170_3-Acetamidopropanal + C00134_Putrescine in the cytoplasmic. N1-Acetylspermidine + Oxygen + H2O <=> Putrescine + 3-Acetamidopropanal + Hydrogen peroxide (EC 1.5.3.13, 1.5.3.17), encoded by CJI97_004945. KEGG R09074.
- C01353_Carbonic acid ⇌ C00011 + C00001 in the cytoplasmic. Carbonic acid <=> CO2 + H2O (EC 4.2.1.1), encoded by CJI97_000363. KEGG R00132.
- C04375_4-N-(N-Acetyl-D-glucosaminyl)-protein + C00001 ⇌ C01239_N-Acetyl-beta-D-glucosaminylamine + C02871_Peptide L-aspartate in the cytoplasmic. 4-N-(N-Acetyl-D-glucosaminyl)-protein + H2O <=> N-Acetyl-beta-D-glucosaminylamine + Peptide L-aspartate (EC 3.5.1.52), encoded by CJI97_002456. KEGG R08707.
- C00026_2-Oxoglutarate + C00077_L-Ornithine ⇌ C04322_Delta1-Pyrroline-5-carboxylate + C00025_L-Glutamate + C00001 in the cytoplasmic. L-Ornithine + 2-Oxoglutarate <=> Delta1-Pyrroline-5-carboxylate + L-Glutamate + H2O (EC 2.6.1.13), encoded by CJI97_003590. KEGG R00668.
- C00450_(S)-2,3,4,5-Tetrahydropyridine-2-carboxylate + C00003_NAD+ + 2 C00001 ⇌ C00956_L-2-Aminoadipate + C00004_NADH + C00080_H+ in the cytoplasmic. (S)-2,3,4,5-Tetrahydropyridine-2-carboxylate + NAD+ + 2 H2O <=> L-2-Aminoadipate + NADH + H+ (EC 1.2.1.31), encoded by CJI97_003346. KEGG R11231.
- C00003_NAD+ + C00756_1-Octanol ⇌ C00004_NADH + C00080_H+ + C01545_1-Octanal in the cytoplasmic. 1-Octanol + NAD+ <=> 1-Octanal + NADH + H+ (EC 1.1.1.1, 1.1.1.73), encoded by CJI97_001539 or CJI97_004394 or CJI97_003687 or CJI97_002824 or CJI97_003636 or CJI97_004852 or CJI97_001435. KEGG R02878.
- C01087_(R)-2-Hydroxyglutarate + C00003_NAD+ ⇌ C00026_2-Oxoglutarate + C00004_NADH + C00080_H+ in the cytoplasmic. (R)-2-Hydroxyglutarate + NAD+ <=> 2-Oxoglutarate + NADH + H+ (EC 1.1.1.399), encoded by CJI97_000320. KEGG R11337.
- C00003_NAD+ + C04671_(5Z)-(15S)-11alpha-Hydroxy-9,15-dioxoprostanoate ⇌ C04707_(5Z,13E)-11alpha-Hydroxy-9,15-dioxoprost-13-enoate + C00004_NADH + C00080_H+ in the cytoplasmic. (5Z)-(15S)-11alpha-Hydroxy-9,15-dioxoprostanoate + NAD+ <=> (5Z,13E)-11alpha-Hydroxy-9,15-dioxoprost-13-enoate + NADH + H+ (EC 1.3.1.48), encoded by CJI97_005362 or CJI97_001788. KEGG R04556.
- C00003_NAD+ + C00080_H+ + C15596_n-Alkanal ⇌ C00004_NADH + C15597_Alk-2-enal in the cytoplasmic. n-Alkanal + NAD+ <=> Alk-2-enal + NADH + H+ (EC 1.3.1.74), encoded by CJI97_005362 or CJI97_001788. KEGG R07349.
- C00155_L-Homocysteine + C03172_S-Methyl-L-methionine ⇌ C00080_H+ + 2 C00073_L-Methionine in the cytoplasmic. S-Methyl-L-methionine + L-Homocysteine <=> 2 L-Methionine (EC 2.1.1.10), encoded by CJI97_000838 or CJI97_000822. KEGG R11063.
- C04441_Peptide 2-(3-carboxy-3-aminopropyl)-L-histidine + 4 C00019_S-Adenosyl-L-methionine + C00080_H+ ⇌ C21151_Peptide diphthine methyl ester + 4 C00021_S-Adenosyl-L-homocysteine in the cytoplasmic. 4 S-Adenosyl-L-methionine + Peptide 2-(3-carboxy-3-aminopropyl)-L-histidine <=> 4 S-Adenosyl-L-homocysteine + Peptide diphthine methyl ester (EC 2.1.1.314), encoded by CJI97_001766. KEGG R11165.
- C00090_Catechol + C00019_S-Adenosyl-L-methionine ⇌ C01502_o-Methoxyphenol + C00021_S-Adenosyl-L-homocysteine in the cytoplasmic. S-Adenosyl-L-methionine + Catechol <=> S-Adenosyl-L-homocysteine + o-Methoxyphenol (EC 2.1.1.6), encoded by CJI97_002756. KEGG R00827.
- C00019_S-Adenosyl-L-methionine + C00613_Protein-L-arginine ⇌ C04143_Protein N(omega)-methyl-L-arginine + C00021_S-Adenosyl-L-homocysteine in the cytoplasmic. S-Adenosyl-L-methionine + Protein-L-arginine <=> S-Adenosyl-L-homocysteine + Protein N(omega)-methyl-L-arginine (EC 2.1.1.319, 2.1.1.321, 2.1.1.320), encoded by CJI97_003044 or CJI97_005476 or CJI97_004041 or CJI97_003188. KEGG R11216.
- 2 C00019_S-Adenosyl-L-methionine + C00613_Protein-L-arginine ⇌ C21189_Protein N(omega),N(omega)'-dimethyl-L-arginine + 2 C00021_S-Adenosyl-L-homocysteine in the cytoplasmic. 2 S-Adenosyl-L-methionine + Protein-L-arginine <=> 2 S-Adenosyl-L-homocysteine + Protein N(omega),N(omega)'-dimethyl-L-arginine (EC 2.1.1.320), encoded by CJI97_004041 or CJI97_005476 or CJI97_003188. KEGG R11220.
- C00019_S-Adenosyl-L-methionine + C15571_Catechol ⇌ C15572_Guaiacol + C00021_S-Adenosyl-L-homocysteine in the cytoplasmic. S-Adenosyl-L-methionine + Catechol <=> S-Adenosyl-L-homocysteine + Guaiacol (EC 2.1.1.6), encoded by CJI97_002756. KEGG R07330.
- C04143_Protein N(omega)-methyl-L-arginine + C00019_S-Adenosyl-L-methionine ⇌ C21189_Protein N(omega),N(omega)'-dimethyl-L-arginine + C00021_S-Adenosyl-L-homocysteine in the cytoplasmic. S-Adenosyl-L-methionine + Protein N(omega)-methyl-L-arginine <=> S-Adenosyl-L-homocysteine + Protein N(omega),N(omega)'-dimethyl-L-arginine (EC 2.1.1.320), encoded by CJI97_004041 or CJI97_005476 or CJI97_003188. KEGG R11218.
- C15527_Precorrin 1 + C00019_S-Adenosyl-L-methionine ⇌ C02463_Precorrin 2 + C00021_S-Adenosyl-L-homocysteine in the cytoplasmic. S-Adenosyl-L-methionine + Precorrin 1 <=> S-Adenosyl-L-homocysteine + Precorrin 2 (EC 2.1.1.107), encoded by CJI97_002076. KEGG R07238.
- 2 C00019_S-Adenosyl-L-methionine + C00613_Protein-L-arginine ⇌ C21188_Protein N(omega),N(omega)-dimethyl-L-arginine + 2 C00021_S-Adenosyl-L-homocysteine in the cytoplasmic. 2 S-Adenosyl-L-methionine + Protein-L-arginine <=> 2 S-Adenosyl-L-homocysteine + Protein N(omega),N(omega)-dimethyl-L-arginine (EC 2.1.1.319), encoded by CJI97_003044. KEGG R11219.
- C01051_Uroporphyrinogen III + C00019_S-Adenosyl-L-methionine ⇌ C15527_Precorrin 1 + C00021_S-Adenosyl-L-homocysteine in the cytoplasmic. S-Adenosyl-L-methionine + Uroporphyrinogen III <=> S-Adenosyl-L-homocysteine + Precorrin 1 (EC 2.1.1.107), encoded by CJI97_002076. KEGG R07237.
- C04143_Protein N(omega)-methyl-L-arginine + C00019_S-Adenosyl-L-methionine ⇌ C21188_Protein N(omega),N(omega)-dimethyl-L-arginine + C00021_S-Adenosyl-L-homocysteine in the cytoplasmic. S-Adenosyl-L-methionine + Protein N(omega)-methyl-L-arginine <=> S-Adenosyl-L-homocysteine + Protein N(omega),N(omega)-dimethyl-L-arginine (EC 2.1.1.319), encoded by CJI97_003044. KEGG R11217.
- C21022_(4E,8E)-Sphinga-4,8-dienine ceramide + C00019_S-Adenosyl-L-methionine ⇌ C21165_9-Methyl-(4E,8E)-sphinga-4,8-dienine ceramide + C00021_S-Adenosyl-L-homocysteine in the cytoplasmic. S-Adenosyl-L-methionine + (4E,8E)-Sphinga-4,8-dienine ceramide <=> S-Adenosyl-L-homocysteine + 9-Methyl-(4E,8E)-sphinga-4,8-dienine ceramide (EC 2.1.1.317), encoded by CJI97_002992. KEGG R11193.
- C00019_S-Adenosyl-L-methionine + C02341_trans-Aconitate ⇌ C11515_(E)-2-(Methoxycarbonylmethyl)butenedioate + C00021_S-Adenosyl-L-homocysteine in the cytoplasmic. S-Adenosyl-L-methionine + trans-Aconitate <=> S-Adenosyl-L-homocysteine + (E)-2-(Methoxycarbonylmethyl)butenedioate (EC 2.1.1.145), encoded by CJI97_002948 or CJI97_002082. KEGG R05764.
- 2 C00019_S-Adenosyl-L-methionine + 4 C00080_H+ + C02469_Uroporphyrin III ⇌ C05778_Sirohydrochlorin + 2 C00021_S-Adenosyl-L-homocysteine in the cytoplasmic. 2 S-Adenosyl-L-methionine + Uroporphyrin III <=> 2 S-Adenosyl-L-homocysteine + Sirohydrochlorin (EC 2.1.1.107), encoded by CJI97_002076. KEGG R03950.
- C05545_Protein N6,N6-dimethyl-L-lysine + C00026_2-Oxoglutarate + C00007_Oxygen → C00042_Succinate + C00067_Formaldehyde + C05544_Protein N6-methyl-L-lysine + C00011 in the cytoplasmic. Protein N6,N6-dimethyl-L-lysine + 2-Oxoglutarate + Oxygen => Protein N6-methyl-L-lysine + Succinate + Formaldehyde + CO2 (EC 1.14.11.65, 1.14.11.66, 1.14.11.67, 1.14.11.68, 1.14.11.69, 1.14.11.27), encoded by CJI97_000689. KEGG R09510.
- C00966_2-Dehydropantoate ⇌ C00141_3-Methyl-2-oxobutanoic acid + C00067_Formaldehyde in the cytoplasmic. 2-Dehydropantoate <=> Formaldehyde + 3-Methyl-2-oxobutanoic acid (EC 4.1.2.12), no gene assigned. KEGG R01216.
- C00026_2-Oxoglutarate + C00007_Oxygen + C05544_Protein N6-methyl-L-lysine → C02188_Protein lysine + C00042_Succinate + C00067_Formaldehyde + C00011 in the cytoplasmic. Protein N6-methyl-L-lysine + 2-Oxoglutarate + Oxygen => Protein lysine + Succinate + Formaldehyde + CO2 (EC 1.14.11.65, 1.14.11.67, 1.14.11.27), encoded by CJI97_000689. KEGG R09511.
- C00026_2-Oxoglutarate + C20895_(2S,3S)-3-Methylphenylalanine ⇌ C00025_L-Glutamate + C20646_(3S)-2-Oxo-3-phenylbutanoate in the cytoplasmic. (2S,3S)-3-Methylphenylalanine + 2-Oxoglutarate <=> (3S)-2-Oxo-3-phenylbutanoate + L-Glutamate (EC 2.6.1.107, 2.6.1.57), encoded by CJI97_003294. KEGG R10845.
- C00002_ATP + C00025_L-Glutamate + C00234_10-Formyltetrahydrofolate → C00008_ADP + C00009_Orthophosphate + C05928_(6R)-10-Formyltetrahydropteroyldiglutamate in the cytoplasmic. ATP + 10-Formyltetrahydrofolate + L-Glutamate => ADP + Orthophosphate + (6R)-10-Formyltetrahydropteroyldiglutamate (EC 6.3.2.17, 6.3.2.12), encoded by CJI97_005543 or CJI97_003798. KEGG R01654.
- C05692_Se-Adenosyl-L-selenohomocysteine + C00001 ⇌ C00212_Adenosine + C05698_Selenohomocysteine in the cytoplasmic. Se-Adenosyl-L-selenohomocysteine + H2O <=> Adenosine + Selenohomocysteine (EC 3.3.1.1), encoded by CJI97_004415. KEGG R04936.
- C00007_Oxygen + 2 C00999_Ferrocytochrome b5 + 2 C00080_H+ + C00195_N-Acylsphingosine ⇌ 2 C00001 + 2 C00996_Ferricytochrome b5 + C21022_(4E,8E)-Sphinga-4,8-dienine ceramide in the mitochondria. N-Acylsphingosine + 2 Ferrocytochrome b5 + Oxygen + 2 H+ <=> (4E,8E)-Sphinga-4,8-dienine ceramide + 2 Ferricytochrome b5 + 2 H2O (EC 1.14.19.18), encoded by CJI97_005138. KEGG R11005.
- C00001 + C04058_Bis(5'-adenosyl) pentaphosphate ⇌ C03483_Adenosine tetraphosphate + C00020_AMP in the mitochondria. Bis(5'-adenosyl) pentaphosphate + H2O <=> Adenosine tetraphosphate + AMP (EC 3.6.1.60), encoded by CJI97_002099. KEGG R09882.
- C00001 + C21858_N-(4-Oxoglutaryl)-L-cysteinylglycine ⇌ C01419_Cys-Gly + C00026_2-Oxoglutarate in the mitochondria. N-(4-Oxoglutaryl)-L-cysteinylglycine + H2O <=> 2-Oxoglutarate + Cys-Gly (EC 3.5.1.128), encoded by CJI97_000863. KEGG R12024.
- C00001 + C01293_[Pyruvate dehydrogenase (acetyl-transferring)] phosphate ⇌ C01256_[Pyruvate dehydrogenase (acetyl-transferring)] + C00009_Orthophosphate in the mitochondria. [Pyruvate dehydrogenase (acetyl-transferring)] phosphate + H2O <=> [Pyruvate dehydrogenase (acetyl-transferring)] + Orthophosphate (EC 3.1.3.43), encoded by CJI97_000113 or CJI97_002613. KEGG R03450.
- C00001 + C11526_5-PP-InsP5 ⇌ C00009_Orthophosphate + C01204_Phytic acid in the mitochondria. 5-PP-InsP5 + H2O <=> Phytic acid + Orthophosphate (EC 3.6.1.52), encoded by CJI97_002099. KEGG R05779.
- C04916_N-(5'-Phospho-D-1'-ribulosylformimino)-5-amino-1-(5''-phospho-D-ribosyl)-4-imidazolecarboxamide + C00014_Ammonia ⇌ C04666_D-erythro-1-(Imidazol-4-yl)glycerol 3-phosphate + C00001 + C04677_1-(5'-Phosphoribosyl)-5-amino-4-imidazolecarboxamide in the mitochondria. N-(5'-Phospho-D-1'-ribulosylformimino)-5-amino-1-(5''-phospho-D-ribosyl)-4-imidazolecarboxamide + Ammonia <=> 1-(5'-Phosphoribosyl)-5-amino-4-imidazolecarboxamide + D-erythro-1-(Imidazol-4-yl)glycerol 3-phosphate + H2O (EC 4.3.2.10), encoded by CJI97_003946. KEGG R12152.
- 4 C01000_Ferrocytochrome c2 + C00007_Oxygen ⇌ 2 C00001 + 4 C00997_Ferricytochrome c2 in the mitochondria. Oxygen + 4 Ferrocytochrome c2 <=> 2 H2O + 4 Ferricytochrome c2, no gene assigned. KEGG R00082.
- C00027_Hydrogen peroxide + 2 C00126_Ferrocytochrome c + 2 C00080_H+ ⇌ 2 C00001 + 2 C00125_Ferricytochrome c in the mitochondria. Hydrogen peroxide + 2 Ferrocytochrome c <=> 2 Ferricytochrome c + 2 H2O (EC 1.11.1.5), encoded by CJI97_001911. KEGG R00017.
- C00315_Spermidine + C07281_[eIF5A-precursor]-lysine ⇌ C00986_1,3-Diaminopropane + C07282_[eIF5A-precursor]-deoxyhypusine in the cytoplasmic. [eIF5A-precursor]-lysine + Spermidine <=> [eIF5A-precursor]-deoxyhypusine + 1,3-Diaminopropane (EC 2.5.1.46), encoded by CJI97_002691. KEGG R05329.
- C00007_Oxygen + C00525_D-Tryptophan ⇌ C15605_N-Formyl-D-kynurenine in the cytoplasmic. D-Tryptophan + Oxygen <=> N-Formyl-D-kynurenine (EC 1.13.11.52), encoded by CJI97_000790. KEGG R07362.
- C00389_Quercetin + C00007_Oxygen ⇌ C00237 + C04524_2-Protocatechoylphloroglucinolcarboxylate in the cytoplasmic. Quercetin + Oxygen <=> 2-Protocatechoylphloroglucinolcarboxylate + CO (EC 1.13.11.24), encoded by CJI97_002083. KEGG R02156.
- C20482_(6R)-6beta-Hydroxy-1,4,5,6-tetrahydronicotinamide-adenine dinucleotide ⇌ C04856_(6S)-6beta-Hydroxy-1,4,5,6-tetrahydronicotinamide-adenine dinucleotide in the cytoplasmic. (6R)-6beta-Hydroxy-1,4,5,6-tetrahydronicotinamide-adenine dinucleotide <=> (6S)-6beta-Hydroxy-1,4,5,6-tetrahydronicotinamide-adenine dinucleotide (EC 5.1.99.6), encoded by CJI97_000963. KEGG R10280.
- C00613_Protein-L-arginine + C00019_S-Adenosyl-L-methionine ⇌ C00021_S-Adenosyl-L-homocysteine + C04143_Protein N(omega)-methyl-L-arginine in the mitochondria. S-Adenosyl-L-methionine + Protein-L-arginine <=> S-Adenosyl-L-homocysteine + Protein N(omega)-methyl-L-arginine (EC 2.1.1.320), encoded by CJI97_003188 or CJI97_005476 or CJI97_004041. KEGG R11216.
- C00613_Protein-L-arginine + 2 C00019_S-Adenosyl-L-methionine ⇌ 2 C00021_S-Adenosyl-L-homocysteine + C21189_Protein N(omega),N(omega)'-dimethyl-L-arginine in the mitochondria. 2 S-Adenosyl-L-methionine + Protein-L-arginine <=> 2 S-Adenosyl-L-homocysteine + Protein N(omega),N(omega)'-dimethyl-L-arginine (EC 2.1.1.320), encoded by CJI97_004041 or CJI97_005476 or CJI97_003188. KEGG R11220.
- C00019_S-Adenosyl-L-methionine + C04143_Protein N(omega)-methyl-L-arginine ⇌ C00021_S-Adenosyl-L-homocysteine + C21189_Protein N(omega),N(omega)'-dimethyl-L-arginine in the mitochondria. S-Adenosyl-L-methionine + Protein N(omega)-methyl-L-arginine <=> S-Adenosyl-L-homocysteine + Protein N(omega),N(omega)'-dimethyl-L-arginine (EC 2.1.1.320), encoded by CJI97_004041 or CJI97_003188 or CJI97_005476. KEGG R11218.
- C00003_NAD+ + C00579_Dihydrolipoamide ⇌ C00248_Lipoamide + C00080_H+ + C00004_NADH in the mitochondria. Dihydrolipoamide + NAD+ <=> Lipoamide + NADH + H+ (EC 1.8.1.4), encoded by CJI97_000995. KEGG R01698.
- C01188_3-Hydroxy-2-methylpropanoate + C00003_NAD+ ⇌ C00349_2-Methyl-3-oxopropanoate + C00080_H+ + C00004_NADH in the mitochondria. 3-Hydroxy-2-methylpropanoate + NAD+ <=> 2-Methyl-3-oxopropanoate + NADH + H+ (EC 1.1.1.31), encoded by CJI97_004648. KEGG R02047.
- C00005_NADPH + C00080_H+ + C00900_2-Acetolactate ⇌ C04039_2,3-Dihydroxy-3-methylbutanoate + C00006_NADP+ in the mitochondria. 2-Acetolactate + NADPH + H+ <=> 2,3-Dihydroxy-3-methylbutanoate + NADP+ (EC 1.1.1.86), encoded by CJI97_003514. KEGG R03051.
- C04039_2,3-Dihydroxy-3-methylbutanoate → C00001 + C00141_3-Methyl-2-oxobutanoic acid in the mitochondria. 2,3-Dihydroxy-3-methylbutanoate => 3-Methyl-2-oxobutanoic acid + H2O (EC 4.2.1.9), encoded by CJI97_000020. KEGG R01209.
- C00652_D-Arabinono-1,4-lactone + C00007_Oxygen ⇌ C06316_Dehydro-D-arabinono-1,4-lactone + C00027_Hydrogen peroxide in the mitochondria. D-Arabinono-1,4-lactone + Oxygen <=> Dehydro-D-arabinono-1,4-lactone + Hydrogen peroxide (EC 1.1.3.37), encoded by CJI97_004951. KEGG R02715.
- C02944_3-cis-Dodecenoyl-CoA ⇌ C03221_2-trans-Dodecenoyl-CoA in the cytoplasmic. 3-cis-Dodecenoyl-CoA <=> 2-trans-Dodecenoyl-CoA (EC 5.3.3.8), encoded by CJI97_004989. KEGG R04100.
- C05752_Octanoyl-[acp] + C16240_[Lipoyl-carrier protein]-L-lysine ⇌ C00229_Acyl-carrier protein + C16236_[Protein]-N6-(octanoyl)-L-lysine in the mitochondria. Octanoyl-[acp] + [Lipoyl-carrier protein]-L-lysine <=> [Protein]-N6-(octanoyl)-L-lysine + Acyl-carrier protein (EC 2.3.1.181), encoded by CJI97_000624. KEGG R07766.
- C03021_Protein asparagine + C04213_Dolichyl diphosphooligosaccharide ⇌ C11572_Glycoprotein with the oligosaccharide chain attached by N-glycosyl linkage to protein L-asparagine + C00621_Dolichyl diphosphate in the cytoplasmic. Dolichyl diphosphooligosaccharide + Protein asparagine <=> Dolichyl diphosphate + Glycoprotein with the oligosaccharide chain attached by N-glycosyl linkage to protein L-asparagine (EC 2.4.99.18), encoded by CJI97_000153. KEGG R04216.
- C05382_Sedoheptulose 7-phosphate + C00068_Thiamin diphosphate ⇌ C13378_alpha,beta-Dihydroxyethyl-TPP + C00117_D-Ribose 5-phosphate in the cytoplasmic. Sedoheptulose 7-phosphate + Thiamin diphosphate <=> alpha,beta-Dihydroxyethyl-TPP + D-Ribose 5-phosphate (EC 2.2.1.1), encoded by CJI97_003688. KEGG R06863.
- C00068_Thiamin diphosphate + C00231_D-Xylulose 5-phosphate ⇌ C13378_alpha,beta-Dihydroxyethyl-TPP + C00118_D-Glyceraldehyde 3-phosphate in the cytoplasmic. D-Xylulose 5-phosphate + Thiamin diphosphate <=> alpha,beta-Dihydroxyethyl-TPP + D-Glyceraldehyde 3-phosphate (EC 2.2.1.1, 2.2.1.3), encoded by CJI97_003688. KEGG R06861.
- C00334_4-Aminobutanoate + C00048_Glyoxylate ⇌ C00232_Succinate semialdehyde + C00037_Glycine in the cytoplasmic. 4-Aminobutanoate + Glyoxylate <=> Succinate semialdehyde + Glycine (EC 2.6.1.96), encoded by CJI97_001009. KEGG R10179.
- C00011 + C00900_2-Acetolactate ⇌ 2 C00022_Pyruvate in the mitochondria. 2-Acetolactate + CO2 <=> 2 Pyruvate (EC 2.2.1.6), encoded by CJI97_002682. KEGG R00006.
- C00900_2-Acetolactate + C00068_Thiamin diphosphate ⇌ C05125_2-(alpha-Hydroxyethyl)thiamine diphosphate + C00022_Pyruvate in the mitochondria. 2-Acetolactate + Thiamin diphosphate <=> 2-(alpha-Hydroxyethyl)thiamine diphosphate + Pyruvate (EC 2.2.1.6), encoded by CJI97_002682. KEGG R03050.
- C06010_(S)-2-Acetolactate + C00068_Thiamin diphosphate ⇌ C05125_2-(alpha-Hydroxyethyl)thiamine diphosphate + C00022_Pyruvate in the mitochondria. (S)-2-Acetolactate + Thiamin diphosphate <=> 2-(alpha-Hydroxyethyl)thiamine diphosphate + Pyruvate (EC 2.2.1.6), encoded by CJI97_002682. KEGG R04672.
- C05125_2-(alpha-Hydroxyethyl)thiamine diphosphate + C00109_2-Oxobutanoate ⇌ C06006_(S)-2-Aceto-2-hydroxybutanoate + C00068_Thiamin diphosphate in the mitochondria. 2-Oxobutanoate + 2-(alpha-Hydroxyethyl)thiamine diphosphate <=> (S)-2-Aceto-2-hydroxybutanoate + Thiamin diphosphate (EC 2.2.1.6), encoded by CJI97_002682. KEGG R04673.
- 2 C00138_Reduced ferredoxin + 2 C00003_NAD+ + C21175_Dihydrocaffeoyl-CoA ⇌ 2 C00004_NADH + C00323_Caffeoyl-CoA + 2 C00139_Oxidized ferredoxin in the peroxisome. Dihydrocaffeoyl-CoA + 2 NAD+ + 2 Reduced ferredoxin <=> Caffeoyl-CoA + 2 NADH + 2 Oxidized ferredoxin (EC 1.3.1.108), encoded by CJI97_005523. KEGG R11674.
- C00004_NADH + C00001 ⇌ C21113_NMNH + C00020_AMP in the peroxisome. NADH + H2O <=> AMP + NMNH (EC 3.6.1.22), encoded by CJI97_001543. KEGG R11104.
- C01171_alpha-D-Hexose 1-phosphate ⇌ C03735_alpha-D-Hexose 6-phosphate in the cytoplasmic. alpha-D-Hexose 1-phosphate <=> alpha-D-Hexose 6-phosphate (EC 5.4.2.2), encoded by CJI97_002020 or CJI97_003646. KEGG R03319.
- C00040_Acyl-CoA + C00681_1-Acyl-sn-glycerol 3-phosphate ⇌ C00010_CoA + C00416_Phosphatidate in the mitochondria. 2,3-Dehydroacyl-CoA + 1-Acyl-sn-glycerol 3-phosphate <=> CoA + Phosphatidate (EC 2.3.1.51), encoded by CJI97_001464 or CJI97_004063. KEGG R02760.
- C02189_[Protein]-L-serine + C03862_Dolichyl phosphate D-mannose ⇌ C02863_3-O-(alpha-D-Mannosyl)-L-serinyl-[protein] + C00110_Dolichyl phosphate in the cytoplasmic. Dolichyl phosphate D-mannose + [Protein]-L-serine <=> Dolichyl phosphate + 3-O-(alpha-D-Mannosyl)-L-serinyl-[protein] (EC 2.4.1.109), encoded by CJI97_003767 or CJI97_001390 or CJI97_001378 or CJI97_002935 or CJI97_000682. KEGG R04072.
- C00043_UDP-N-acetyl-alpha-D-glucosamine + C00110_Dolichyl phosphate ⇌ C04500_N-Acetyl-D-glucosaminyldiphosphodolichol + C00105_UMP in the cytoplasmic. UDP-N-acetyl-alpha-D-glucosamine + Dolichyl phosphate <=> UMP + N-Acetyl-D-glucosaminyldiphosphodolichol (EC 2.7.8.15), encoded by CJI97_004286. KEGG R01007.
- C03862_Dolichyl phosphate D-mannose + C19803_[Protein]-L-threonine ⇌ C20722_3-O-(alpha-D-Mannosyl)-L-threonyl-[protein] + C00110_Dolichyl phosphate in the cytoplasmic. Dolichyl phosphate D-mannose + [Protein]-L-threonine <=> Dolichyl phosphate + 3-O-(alpha-D-Mannosyl)-L-threonyl-[protein] (EC 2.4.1.109), encoded by CJI97_003767 or CJI97_002935 or CJI97_001378 or CJI97_001390 or CJI97_000682. KEGG R11399.
- C20663_L-Histidine-[translation elongation factor 2] + C00019_S-Adenosyl-L-methionine ⇌ C04441_Peptide 2-(3-carboxy-3-aminopropyl)-L-histidine + C00170_5'-Methylthioadenosine in the cytoplasmic. S-Adenosyl-L-methionine + L-Histidine-[translation elongation factor 2] <=> 5'-Methylthioadenosine + Peptide 2-(3-carboxy-3-aminopropyl)-L-histidine (EC 2.5.1.108), encoded by CJI97_003598 or CJI97_003249. KEGG R10455.
- C01086_(3R)-3-Hydroxyacyl-CoA ⇌ C00001 + C00658_trans-2,3-Dehydroacyl-CoA in the peroxisome. (3R)-3-Hydroxyacyl-CoA <=> trans-2,3-Dehydroacyl-CoA + H2O (EC 4.2.1.119), encoded by CJI97_002903. KEGG R09698.
- C20483_(6R)-6beta-Hydroxy-1,4,5,6-tetrahydronicotinamide-adenine dinucleotide phosphate ⇌ C04899_(6S)-6beta-Hydroxy-1,4,5,6-tetrahydronicotinamide-adenine dinucleotide phosphate in the cytoplasmic. (6R)-6beta-Hydroxy-1,4,5,6-tetrahydronicotinamide-adenine dinucleotide phosphate <=> (6S)-6beta-Hydroxy-1,4,5,6-tetrahydronicotinamide-adenine dinucleotide phosphate (EC 4.2.3.142), no gene assigned. KEGG R10281.
- C05382_Sedoheptulose 7-phosphate + C00002_ATP → C00008_ADP + C00447_Sedoheptulose 1,7-bisphosphate in the cytoplasmic. ATP + Sedoheptulose 7-phosphate => ADP + Sedoheptulose 1,7-bisphosphate (EC 2.7.1.11), encoded by CJI97_005012 or CJI97_004371. KEGG R01843.